A KEGG organism pathway
Organism: Salmonella enterica subsp. enterica serovar Typhimurium UK-1 (Prokaryotes > Bacteria > Enterobacteria > Salmonella)
The steps and any description are KEGG's general ones. This genome's genes are matched to them by orthology.

Genes:
- secY (STMUK_3406): preprotein translocase subunit SecY [K03076]
- secE (STMUK_4130): preprotein translocase subunit SecE [K03073]
- secG (STMUK_3277): preprotein translocase subunit SecG [K03075]
- secD (STMUK_0413): preprotein translocase subunit SecD [K03072]
- secF (STMUK_0414): preprotein translocase subunit SecF [K03074]
- yajC (STMUK_0412): preprotein translocase subunit YajC [K03210]
- yidC (STMUK_3830): putative inner membrane protein translocase component YidC [K03217]
- secA (STMUK_0138): preprotein translocase subunit SecA [K03070; EC 7.4.2.8]
- secB (STMUK_3687): preprotein translocase subunit SecB [K03071]
- yacA (STMUK_0137): SecA regulator SecM [K13301]
- ffh (STMUK_2712): signal recognition particle protein [K03106; EC 3.6.5.4]
- ftsY (STMUK_3556): cell division protein FtsY [K03110]
- tatA (STMUK_3958): twin arginine translocase protein A [K03116]
- tatB (STMUK_3959): sec-independent translocase [K03117]
- tatC (STMUK_3960): twin-arginine protein translocation system subunit TatC [K03118]
- tatE (STMUK_0637): twin arginine translocase protein E [K03425]
- lepB (STMUK_2614): signal peptidase I [K03100; EC 3.4.21.89]
- lspA (STMUK_0048): lipoprotein signal peptidase [K03101; EC 3.4.23.36]

The pathway described above: Protein export - Salmonella enterica subsp. enterica serovar Typhimurium UK-1
KEGG pathway sej03060
Class: Genetic Information Processing > Folding, sorting and degradation
